Methane metabolism in Parahaemophilus parainfluenzae
Subsystem of 729.347 (emmamglass/PATHGENN), a genome-scale metabolic model of Parahaemophilus parainfluenzae. It holds 12 reactions and 15 genes.
The model file names no subsystems; reactions are grouped by the subsystem or pathway that their identifiers have in BiGG, VMH, KEGG or MetaCyc, so a group may be only a fragment of its pathway.
Identifiers like proc:Ptc2401_00937 are KEGG genes, often of other species, which seem to stand in for this genome's matching genes.

- Coenzyme F420 + ATP + L-Glutamate -> 5-O-({[(2S)-1-{[(1S)-1-carboxylato-4-{[(1S)-1-carboxylato-4-{[(1S)-1,3-dicarboxylatopropyl]amino}-4-oxobutyl]amino}-4-oxobutyl]amino}-1-oxopropan-2-yl]oxy}phosphinato)-1-deoxy-1-(8-hydroxy-2,4-dioxo-2H-pyrimido[4,5-b]quinolin-3-id-10(4H)-yl)-D-ribitol + ADP + Phosphate + H+ in the cytosol. L-glutamate:coenzyme gamma-F420-2 (ADP-forming) (EC 6.3.2.32), encoded by proc:Ptc2401_00937.
- S-(Hydroxymethyl)glutathione + NAD <-> NADH + H+ + S-Formylglutathione in the cytosol. RXN-2962 (EC 1.-.-.-, 1.1.1.284), encoded by hpaa:E5Q53_10180.
- S-Formylglutathione + H2O <-> GSH + Formate + H+ in the cytosol. S-FORMYLGLUTATHIONE-HYDROLASE-RXN (EC 3.1.2.12), encoded by hin:HI0184.
- NADP + Formate -> NADPH + CO2 in the cytosol. Formate dehydrogenase (NADP+) (EC 1.17.1.10, 1.2.1.43), encoded by chy:CHY_0733 or dal:Dalk_2596.
- Formylmethanofuran + H2O <-> Methanofuran + Formate in the cytosol. rxn07849 (EC 1.2.99.5), encoded by afg:AFULGI_00004370.
- H+ + Coenzyme F420 + H2 <-> Reduced coenzyme F420 in the cytosol. Hydrogen:Coenzyme F420 Oxidoreductase (EC 1.12.98.1), encoded by dly:Dehly_0725 or mvu:Metvu_1283.
- 7,8-didemethyl-8-hydroxy-5-deazariboflavin + lactyl-(2)-diphospho-(5')-guanosine -> 10-[(2S,3S,4R)-5-{[(1S)-1-carboxylatoethyl phosphonato]oxy}-2,3,4-trihydroxypentyl]-8-hydroxy- 2,4-dioxo-2H,3H,4H,10H-pyrimido[4,5-b]quinolin-3-ide + H+ + GMP in the cytosol. (2S)-Lactyl-2-Diphospho-5'-Guanosine:7,8-Didemethyl-8-Hydroxy-5-Deazariboflavin Lactylphosphotransferase (EC 2.7.8.28), encoded by mew:MSWAN_0206.
- H4MPT + L-Serine <-> 5,10-Methylenetetrahydromethanopterin + H2O + Glycine in the cytosol. 5,10-methylenetetrahydromethanopterin:glycine hydroxymethyltransferase (EC 2.1.2.-, 2.1.2.1), encoded by hpr:PARA_01610.
- Glycerone-phosphate + Glyceraldehyde3-phosphate <-> D-fructose-1,6-bisphosphate in the cytosol. Fructose-Bisphosphate Aldolase, Putative (EC 4.1.2.13), encoded by hpr:PARA_08440.
- D-fructose-1,6-bisphosphate + H2O <-> Phosphate + D-fructose-6-phosphate in the cytosol. Fructose-1,6-Bisphosphatase, Putative / D-Fructose-1,6-Bisphosphate 1-Phosphohydrolase, Putative / Fbpase, Putative (EC 3.1.3.11), encoded by hpr:PARA_05880 or hpr:PARA_18310.
- ATP + D-fructose-6-phosphate <-> ADP + H+ + D-fructose-1,6-bisphosphate in the cytosol. Phosphofructokinase (EC 2.7.1.11), encoded by hpr:PARA_09800.
- CO2 + 3 H+ + Reducedferredoxin <-> CO + H2O + Oxidizedferredoxin in the cytosol. carbon-monoxide,water:ferredoxin oxidoreductase (EC 1.2.7.4), encoded by tfr:BR63_06570.